bin30.fa_assembly.RAST.mdl (vicru93/Community-scale-metabolic-modelling-in-AD), a genome-scale metabolic model of an organism or community that the file does not name: subsystems with one or two reactions
The model file names no subsystems; reactions are grouped by the subsystem or pathway that their identifiers have in BiGG, VMH, KEGG or MetaCyc, so a group may be only a fragment of its pathway.

Benzoate degradation
- NADPH + H+ + Acetoacetyl-CoA → NADP + (S)-3-Hydroxybutyryl-CoA in the cytosol. (S)-3-Hydroxybutanoyl-CoA:NADP+ oxidoreductase (EC 1.1.1.157), encoded by bin30.fa_assembly.RAST.CDS.549.
- 5 H+ + Succinyl-CoA + 3-Oxoadipate ⇌ Succinate + 3-Oxoadipyl-CoA in the cytosol. Succinyl-CoA:3-oxoadipate CoA-transferase (EC 2.8.3.6), encoded by bin30.fa_assembly.RAST.CDS.860 and bin30.fa_assembly.RAST.CDS.860_mRNA and bin30.fa_assembly.RAST.CDS.861_mRNA and bin30.fa_assembly.RAST.CDS.861.

Amino Acid Metabolism
- H2O + gly-asp-L ⇌ Glycine + L-Aspartate in the cytosol. aminopeptidase (EC 3.4.13.18), encoded by bin30.fa_assembly.RAST.CDS.1231_mRNA and bin30.fa_assembly.RAST.CDS.989 and bin30.fa_assembly.RAST.CDS.1231 and bin30.fa_assembly.RAST.CDS.989_mRNA.
- H2O + gly-glu-L ⇌ L-Glutamate + Glycine in the cytosol. methionyl aminopeptidase, encoded by bin30.fa_assembly.RAST.CDS.1231_mRNA and bin30.fa_assembly.RAST.CDS.989 and bin30.fa_assembly.RAST.CDS.1231 and bin30.fa_assembly.RAST.CDS.989_mRNA.

(aminomethyl)phosphonate degradation
- H2O + PPi → 2 Phosphate + H+ in the cytosol. diphosphate phosphohydrolase (EC 3.6.1.1), encoded by bin30.fa_assembly.RAST.CDS.1105_mRNA and bin30.fa_assembly.RAST.CDS.1105.

Taurine and hypotaurine metabolism
- ATP + Acetate ⇌ ADP + Acetylphosphate in the cytosol. ATP:acetate phosphotransferase (EC 2.7.2.1, 2.7.2.15), encoded by bin30.fa_assembly.RAST.CDS.1267 and bin30.fa_assembly.RAST.CDS.1267_mRNA.

Fructose and mannose metabolism
- ATP + D-fructose-1-phosphate → ADP + H+ + D-fructose-1,6-bisphosphate in the cytosol. ATP:D-fructose-1-phosphate 6-phosphotransferase (EC 2.7.1.56), encoded by bin30.fa_assembly.RAST.CDS.906 and bin30.fa_assembly.RAST.CDS.905_mRNA and bin30.fa_assembly.RAST.CDS.906_mRNA and bin30.fa_assembly.RAST.CDS.905.

Steroid hormone biosynthesis
- H2O + Estrone 3-sulfate ⇌ Sulfate + H+ + Estrone in the cytosol. Estrone 3-sulfate sulfohydrolase (EC 3.1.6.1, 3.1.6.2), encoded by bin30.fa_assembly.RAST.CDS.1330_mRNA and bin30.fa_assembly.RAST.CDS.1330.

L-lysine biosynthesis I
- Pyruvate + L-Aspartate4-semialdehyde → 2 H2O + H+ + Dihydrodipicolinate in the cytosol. L-Aspartate-4-semialdehyde hydro-lyase (adding pyruvate and cyclizing) (EC 4.2.1.52), encoded by bin30.fa_assembly.RAST.CDS.1059_mRNA and bin30.fa_assembly.RAST.CDS.1059.

catechol degradation to beta-ketoadipate
- Muconolactone ⇌ H+ + cis,cis-Muconate in the cytosol. 2,5-Dihydro-5-oxofuran-2-acetate lyase (decyclizing) (EC 5.5.1.1), encoded by bin30.fa_assembly.RAST.CDS.1001_mRNA and bin30.fa_assembly.RAST.CDS.1001.

Riboflavin metabolism
- ATP + Riboflavin ⇌ ADP + FMN + H+ in the cytosol. ATP:riboflavin 5'-phosphotransferase (EC 2.7.1.26), encoded by bin30.fa_assembly.RAST.CDS.1333.
- ATP + FMN → PPi + FAD in the cytosol. ATP:FMN adenylyltransferase (EC 2.7.7.2), encoded by bin30.fa_assembly.RAST.CDS.1333.

Peptidoglycan Metabolism
- ATP + NH3 + Undecaprenyl-diphospho-N-acetylmuramoyl-(N-acetylglucosamine)-L-alanyl-D-glutamyl-L-lysyl-D-alanyl-D-alanine → ADP + Phosphate + H+ + Undecaprenyl-diphospho-N-acetylmuramoyl-(N-acetylglucosamine)-L-alanyl-D-glutaminyl-L-lysyl-D-alanyl-D-alanine in the cytosol. Undecaprenyl-diphospho-N-acetylmuramoyl-(N-acetylglucosamine)- (EC 6.3.1.2), encoded by bin30.fa_assembly.RAST.CDS.1259_mRNA and bin30.fa_assembly.RAST.CDS.938_mRNA and bin30.fa_assembly.RAST.CDS.690 and bin30.fa_assembly.RAST.CDS.938 and bin30.fa_assembly.RAST.CDS.690_mRNA and bin30.fa_assembly.RAST.CDS.691_mRNA and bin30.fa_assembly.RAST.CDS.691 and bin30.fa_assembly.RAST.CDS.1259.

1,3-propanediol biosynthesis (engineered)
- D-Glucose [extracellular space] + H+ [extracellular space] → D-Glucose [cytosol] + H+ [cytosol]. D-glucose transport in via proton symport, encoded by bin30.fa_assembly.RAST.CDS.1219_mRNA and bin30.fa_assembly.RAST.CDS.1219.

Lipoic acid metabolism
- ATP + Lipoate → PPi + Lipoyl-AMP in the cytosol. ATP:lipoate adenylyltransferase (EC 2.7.7.63), encoded by bin30.fa_assembly.RAST.CDS.175 and bin30.fa_assembly.RAST.CDS.175_mRNA and bin30.fa_assembly.RAST.CDS.232_mRNA and bin30.fa_assembly.RAST.CDS.232.
- ATP + (R)-Lipoic acid → PPi + Lipoyl-AMP in the cytosol. ATP:lipoate adenylyltransferase (EC 2.7.7.63), encoded by bin30.fa_assembly.RAST.CDS.175 and bin30.fa_assembly.RAST.CDS.175_mRNA and bin30.fa_assembly.RAST.CDS.232_mRNA and bin30.fa_assembly.RAST.CDS.232.

Murein Biosynthesis
- H2O + two linked disacharide pentapeptide and tetrapeptide murein units (uncrosslinked, middle of chain) ⇌ D-Alanine + two linked disacharide tetrapeptide murein units (uncrosslinked, middle of chain) in the cytosol. murein D,D-carboxypeptidase (murein5p4p) (periplasm) (EC 3.4.16.4), encoded by bin30.fa_assembly.RAST.CDS.242 and bin30.fa_assembly.RAST.CDS.848 and bin30.fa_assembly.RAST.CDS.848_mRNA and bin30.fa_assembly.RAST.CDS.33_mRNA and bin30.fa_assembly.RAST.CDS.33 and bin30.fa_assembly.RAST.CDS.242_mRNA.
- H2O + two disacharide linked murein units, pentapeptide crosslinked tetrapeptide (A2pm->D-ala) (middle of chain) ⇌ D-Alanine + two disacharide linked murein units, tetrapeptide corsslinked tetrapeptide (A2pm->D-ala) (middle of chain) in the cytosol. murein D,D-carboxypeptidase (murein5px4p) (periplasm) (EC 3.4.16.4), encoded by bin30.fa_assembly.RAST.CDS.242 and bin30.fa_assembly.RAST.CDS.848 and bin30.fa_assembly.RAST.CDS.848_mRNA and bin30.fa_assembly.RAST.CDS.33_mRNA and bin30.fa_assembly.RAST.CDS.33 and bin30.fa_assembly.RAST.CDS.242_mRNA.

superoxide radicals degradation
- O2 + H2O2 → 2 H+ + 2 O2- in the cytosol. Superoxide:superoxide oxidoreductase (EC 1.15.1.1), encoded by bin30.fa_assembly.RAST.CDS.443 and bin30.fa_assembly.RAST.CDS.443_mRNA.

Butirosin and neomycin biosynthesis
- NADPH + FMN + 2 H+ → NADP + FMNH2 in the cytosol. FMNH2:NADP+ oxidoreductase (EC 1.5.1.-, 1.5.1.29, 1.5.1.38, 1.5.1.39), encoded by bin30.fa_assembly.RAST.CDS.1086 and bin30.fa_assembly.RAST.CDS.1086_mRNA.

Butanoate metabolism
- NADH + H+ + Butanal → NAD + n-Butanol in the cytosol. rxn02527 (EC 1.1.1.-), encoded by bin30.fa_assembly.RAST.CDS.1536_mRNA and bin30.fa_assembly.RAST.CDS.1536.
- ATP + CoA + Acetoacetate → PPi + AMP + H+ + Acetoacetyl-CoA in the cytosol. Acetoacetate:CoA ligase (AMP-forming) (EC 6.2.1.16), encoded by bin30.fa_assembly.RAST.CDS.1471_mRNA and bin30.fa_assembly.RAST.CDS.1471.

Cysteine Metabolism
- H2O + Adenosine 3-5-bisphosphate → Phosphate + AMP in the cytosol. Adenosine 3',5'-bisphosphate 3'-phosphohydrolase (EC 3.1.3.7), encoded by bin30.fa_assembly.RAST.CDS.114 and bin30.fa_assembly.RAST.CDS.114_mRNA.

Tyrosine metabolism
- H+ + Fumarate + Acetoacetate ⇌ H2O + Fumarylacetoacetate in the cytosol. 4-fumarylacetoacetate fumarylhydrolase (EC 3.7.1.2), encoded by bin30.fa_assembly.RAST.CDS.453_mRNA and bin30.fa_assembly.RAST.CDS.383_mRNA and bin30.fa_assembly.RAST.CDS.383 and bin30.fa_assembly.RAST.CDS.453.

superpathway of chorismate metabolism
- S-Adenosyl-L-methionine + 2-Octaprenyl-6-methoxy-1,4-benzoquinol ⇌ S-Adenosyl-homocysteine + H+ + 2-Octaprenyl3-methyl-6-methoxy- 1,4-benzoquinol in the cytosol. 2-Octaprenyl-6-methoxy-benzoquinol methylase (EC 2.1.1.201), encoded by bin30.fa_assembly.RAST.CDS.519 and bin30.fa_assembly.RAST.CDS.519_mRNA.
- 1-4-Dihydroxy-2-naphthoate + Farnesylfarnesylgeraniol → 2-Demethylmenaquinol 8 + CO2 + PPi in the cytosol. 1,4-dihydroxy-2-naphthoate octaprenyltransferase (EC 2.5.1.74), no gene assigned.

Glutathione metabolism
- H2O2 + 2 GSH → 2 H2O + Oxidized glutathione in the cytosol. Glutathione:hydrogen-peroxide oxidoreductase (EC 1.11.1.9), encoded by bin30.fa_assembly.RAST.CDS.244.

Transport, Peroxisomal
- Phosphate [cytosol] + H+ [cytosol] → Phosphate [extracellular space] + H+ [extracellular space]. Inorganic phosphate transporter (EC 2.A.20.-.-), encoded by bin30.fa_assembly.RAST.CDS.1253 and bin30.fa_assembly.RAST.CDS.1253_mRNA.
- H2O [extracellular space] ⇌ H2O [cytosol]. H2Ot5, no gene assigned.

Sulfur metabolism
- 3-phosphoadenylylsulfate + trdrd → Adenosine 3-5-bisphosphate + H+ + Sulfite + trdox in the cytosol. adenosine 3',5'-bisphosphate,sulfite:oxidized-thioredoxin oxidoreductase (3'-phosphoadenosine-5'-phosphosulfate -forming) (EC 1.8.4.8), encoded by bin30.fa_assembly.RAST.CDS.1410 and bin30.fa_assembly.RAST.CDS.1286.

enterobacterial common antigen biosynthesis
- UDP-N-acetylglucosamine + Undecaprenylphosphate ⇌ UMP + Undecaprenyl diphospho N-acetyl-glucosamine in the cytosol. UDP-N-acetyl-D-glucosamine:undecaprenyl-phosphate N-acetyl-D-glucosamine phosphotransferase (EC 2.7.8.33), encoded by bin30.fa_assembly.RAST.CDS.1505_mRNA and bin30.fa_assembly.RAST.CDS.1505.

phenylmercury acetate degradation
- NADP + Hg ⇌ NADPH + H+ + Hg2+ in the cytosol. Hg:NADP+ oxidoreductase (EC 1.16.1.1), encoded by bin30.fa_assembly.RAST.CDS.160 and bin30.fa_assembly.RAST.CDS.1364 and bin30.fa_assembly.RAST.CDS.1363.

Carbon fixation in photosynthetic organisms
- D-fructose-6-phosphate + Glyceraldehyde3-phosphate ⇌ D-Xylulose5-phosphate + D-Erythrose4-phosphate in the cytosol. D-Fructose 6-phosphate:D-glyceraldehyde-3-phosphate glycolaldehyde transferase (EC 2.2.1.1), encoded by bin30.fa_assembly.RAST.CDS.637_mRNA and bin30.fa_assembly.RAST.CDS.637.

long-chain fatty acid activation
- ATP + CoA + ocdca → PPi + AMP + H+ + strcoa in the cytosol. acyl-coenzyme A ligase (EC 6.2.1.3), encoded by bin30.fa_assembly.RAST.CDS.1471_mRNA and bin30.fa_assembly.RAST.CDS.1471.
- ATP + CoA + Myristic acid → PPi + AMP + H+ + Myristoyl-CoA in the cytosol. acyl-coenzyme A ligase (EC 6.2.1.3), encoded by bin30.fa_assembly.RAST.CDS.1471_mRNA and bin30.fa_assembly.RAST.CDS.1471.

Methionine and cysteine metabolism
- Succinate + H+ + Cystathionine ⇌ L-Cysteine + O-Succinyl-L-homoserine in the cytosol. O-Succinyl-L-homoserine succinate-lyase (adding cysteine) (EC 2.5.1.48), encoded by bin30.fa_assembly.RAST.CDS.55_mRNA and bin30.fa_assembly.RAST.CDS.55.

Glycerolipid metabolism
- NAD + Glycerol ⇌ NADH + H+ + D-Glyceraldehyde in the cytosol. Glycerol:NAD+ oxidoreductase (EC 1.1.1.1, 1.1.1.72, 1.1.1.21, 1.1.1.-), encoded by bin30.fa_assembly.RAST.CDS.1435 and bin30.fa_assembly.RAST.CDS.313 and bin30.fa_assembly.RAST.CDS.1074 and bin30.fa_assembly.RAST.CDS.1297 and bin30.fa_assembly.RAST.CDS.930 and bin30.fa_assembly.RAST.CDS.1074_mRNA and bin30.fa_assembly.RAST.CDS.1435_mRNA.
- H2O + NAD + D-Glyceraldehyde → NADH + 2 H+ + Glycerate in the cytosol. D-Glyceraldehyde:NAD+ oxidoreductase (EC 1.2.1.3), encoded by bin30.fa_assembly.RAST.CDS.1155_mRNA and bin30.fa_assembly.RAST.CDS.1155.

Starch and sucrose metabolism
- Phosphate + Sucrose ⇌ D-Fructose + Glucose-1-phosphate in the cytosol. sucrose:phosphate alpha-D-glucosyltransferase (EC 2.4.1.7), encoded by bin30.fa_assembly.RAST.CDS.22_mRNA and bin30.fa_assembly.RAST.CDS.22.

Nucleotide Metabolism
- AMP + Triphosphate ⇌ ADP + PPi in the cytosol. adenylate kinase (Inorganic triphosphate), encoded by bin30.fa_assembly.RAST.CDS.354 and bin30.fa_assembly.RAST.CDS.354_mRNA.

9-decynoate biosynthesis
- ATP + Decanoate + ACP → PPi + AMP + H+ + Decanoyl-ACP in the cytosol. acyl-[acyl-carrier-protein] synthetase  (n-C10:0) (EC 6.2.1.20), encoded by bin30.fa_assembly.RAST.CDS.11_mRNA and bin30.fa_assembly.RAST.CDS.11.

Fatty acid activation
- ATP + CoA + octadecenoate → PPi + AMP + Octadecenoyl-CoA in the cytosol. fatty-acid--CoA ligase (octadecenoate), encoded by bin30.fa_assembly.RAST.CDS.1471_mRNA and bin30.fa_assembly.RAST.CDS.1471.

Nucleotide Salvage Pathway
- H2O + TTP → PPi + 2 H+ + dTMP in the cytosol. Nucleoside triphosphate pyrophosphorylase (dttp) (EC 3.6.1.-), encoded by bin30.fa_assembly.RAST.CDS.1476_mRNA and bin30.fa_assembly.RAST.CDS.1476.
- H2O + ATP + H+ → NH3 + ITP in the cytosol. ATP aminohydrolase (EC 3.5.4.18), no gene assigned.

ATP biosynthesis
- ADP [cytosol] + Phosphate [cytosol] + 4 H+ [extracellular space] ⇌ H2O [cytosol] + ATP [cytosol] + 3 H+ [cytosol]. F(1)-ATPase (EC 7.1.2.2, 3.6.3.14), encoded by bin30.fa_assembly.RAST.CDS.437_mRNA and bin30.fa_assembly.RAST.CDS.1049_mRNA and bin30.fa_assembly.RAST.CDS.438_mRNA and bin30.fa_assembly.RAST.CDS.871_mRNA and bin30.fa_assembly.RAST.CDS.438 and bin30.fa_assembly.RAST.CDS.437 and bin30.fa_assembly.RAST.CDS.871 and bin30.fa_assembly.RAST.CDS.873_mRNA and bin30.fa_assembly.RAST.CDS.872_mRNA and bin30.fa_assembly.RAST.CDS.439_mRNA and bin30.fa_assembly.RAST.CDS.873 and bin30.fa_assembly.RAST.CDS.440 and bin30.fa_assembly.RAST.CDS.440_mRNA and bin30.fa_assembly.RAST.CDS.872 and bin30.fa_assembly.RAST.CDS.1049 and bin30.fa_assembly.RAST.CDS.439.

nitrate reduction I (denitrification)
- Nitrite [cytosol] + Nitrate [extracellular space] ⇌ Nitrite [extracellular space] + Nitrate [cytosol]. nitrate transport in via nitrite antiport (periplasm), encoded by bin30.fa_assembly.RAST.CDS.578 and bin30.fa_assembly.RAST.CDS.578_mRNA.

molybdenum cofactor biosynthesis
- PPi + Carboxyadenylated-MPT-synthases → ATP + MPT-Synthases [c0] in the cytosol. adenylyltransferase and sulfurtransferase MOCS3 (EC 2.7.7.80), encoded by bin30.fa_assembly.RAST.CDS.577_mRNA and bin30.fa_assembly.RAST.CDS.577.

Entner-Doudoroff pathway III (semi-phosphorylative)
- H2O + NAD + Glyceraldehyde3-phosphate ⇌ NADH + 2 H+ + 3-Phosphoglycerate in the cytosol. RXN-3443 (EC 1.2.1.3), encoded by bin30.fa_assembly.RAST.CDS.1155_mRNA and bin30.fa_assembly.RAST.CDS.1155.

thioredoxin pathway
- NADP + Red-Thioredoxin ⇌ NADPH + H+ + Ox-Thioredoxin in the cytosol. NADPH-thioredoxin reductase (EC 1.8.1.9), encoded by bin30.fa_assembly.RAST.CDS.362 and bin30.fa_assembly.RAST.CDS.362_mRNA.

thiazole component of thiamine diphosphate biosynthesis I
- L-Cysteine + Sulfur-Carrier-Proteins-ThiI → L-Alanine + C15812 in the cytosol. cysteine:[ThiI sulfur-carrier protein]-L-cysteine sulfurtransferase desulfurase, encoded by bin30.fa_assembly.RAST.CDS.1228 and bin30.fa_assembly.RAST.CDS.1228_mRNA.

Nitrogen metabolism
- 2 H+ + Carbamate → CO2 + NH3 in the cytosol. carbamate hydro-lyase (EC 3.5.1.110, 4.2.1.104), no gene assigned.
- H2O + CO2 → H+ + H2CO3 in the cytosol. carbonate hydro-lyase (carbon-dioxide-forming) (EC 4.2.1.1), no gene assigned.

Lysine degradation
- 2-Oxo-6-aminocaproate → H2O + H+ + delta1-Piperideine-2-carboxylate in the cytosol. 6-Amino-2-oxohexanoate cyclation, no gene assigned.

Tryptophan metabolism
- 2-Amino-3-carboxymuconate semialdehyde → H2O + Quinolinate in the cytosol. rxn02989, no gene assigned.

aminopropanol phosphate biosynthesis II
- H+ + L-2-Amino-acetoacetate → CO2 + Aminoacetone in the cytosol. L-2-amino-3-oxobutanoate decarboxylation (spontaneous), no gene assigned.

L-lysine degradation VII
- H2O2 + 2-Oxo-6-aminocaproate → H2O + CO2 + 5-Aminopentanoate in the cytosol. RXN-8243, no gene assigned.

superpathway of (Kdo)2-lipid A biosynthesis
- D-Ribulose5-phosphate → D-Arabinose5-phosphate in the cytosol. D-arabinose-5-phosphate aldose-ketose-isomerase (EC 5.3.1.13), no gene assigned.

iron reduction and absorption
- NADH + 2 fe3 → NAD + H+ + 2 Fe2+ in the cytosol. Fe2+:NAD+ oxidoreductase (EC 1.16.1.7), no gene assigned.

Teichoic acid biosynthesis
- all-trans-Hexaprenyl diphosphate + Isopentenyldiphosphate → PPi + H+ + all-trans-Heptaprenyl diphosphate in the cytosol. trans-hexaprenyltranstransferase (EC 2.5.1.30, 2.5.1.-), no gene assigned.

glycine betaine biosynthesis IV (from glycine)
- S-Adenosyl-homocysteine + H+ + BET → S-Adenosyl-L-methionine + Dimethylglycine in the cytosol. S-adenosyl-L-methionine:N,N-dimethylglycine N-methyltransferase (EC 2.1.1.-, 2.1.1.161, 2.1.1.162, 2.1.1.157), no gene assigned.
- Dimethylglycine + S-Adenosyl-homocysteine + H+ → Sarcosine + S-Adenosyl-L-methionine in the cytosol. S-adenosyl-L-methionine:sarcosine N-methyltransferase (EC 2.1.1.-, 2.1.1.162, 2.1.1.156, 2.1.1.157), no gene assigned.

Citric Acid Cycle
- Fumarate + 2-Demethylmenaquinol 8 → Succinate + 2-Demethylmenaquinone 8 in the cytosol. fumarate reductase (EC 1.3.99.1), no gene assigned.

Fatty acid synthesis
- 16 NADPH + 15 H+ + Acetoacetyl-ACP + 7 Malonyl-acyl-carrierprotein- → 8 H2O + 16 NADP + 7 CO2 + 7 ACP + Octadecanoyl-ACP in the cytosol. Fatty acid biosynthesis (n-C18:0), no gene assigned.

rubber biosynthesis
- Farnesyldiphosphate + Isopentenyldiphosphate → trans,trans,cis-Geranylgeranyl diphosphate + PPi + H+ in the cytosol. Farnesyl diphosphate:Isopentenyl diphosphate farnesyl cistransferase (EC 2.5.1.-), no gene assigned.

D-Alanine metabolism
- L-Alanine → D-Alanine in the cytosol. alanine racemase (EC 5.1.1.1), no gene assigned.
- ATP + 2 D-Alanine → ADP + Phosphate + H+ + Ala-Ala in the cytosol. D-AlanineD-Alanine ligase (ADP-forming) (EC 6.3.2.4), no gene assigned.

Thiamine metabolism
- ATP + Thiamin → AMP + TPP + H+ in the cytosol. ATP:thiamine diphosphotransferase (EC 2.7.6.2), no gene assigned.